One subsystem of mitocore_updated_15_04 (prashantbajpai/metabolic-model-of-mitochondria), a genome-scale metabolic model of Homo sapiens: 4 reactions and 1 gene.
The model file names no subsystems; reactions are grouped by the subsystem or pathway that their identifiers have in BiGG, VMH, KEGG or MetaCyc, so a group may be only a fragment of its pathway.

- 5-Aminolevulinate [mitochondrion] <-> 5-Aminolevulinate [cytosol]. 5AOPtm 5-Aminolevulinate transport out of mitochondrion, encoded by unknown gene.
- Protoporphyrinogen IX [cytosol] <-> Protoporphyrinogen IX [mitochondrion]. Protoporphyrinogen Ix Mitochondrial Transport, no gene assigned.
- 3 Oxygen + 2 Protoporphyrinogen IX -> 6 H2O + 2 Protoporphyrin in the mitochondrion. Protoporphyrinogen Oxidase, Mitochondrial (EC 1.3.3.4), no gene assigned.
- Fe2 + Protoporphyrin -> 2 H + Heme in the mitochondrion. FCLTm Protoporphyrin + Fe2+ --> Heme + 2 H+ (EC 4.99.1.1), encoded by FECH.

Subsystem: Heme Biosynthesis